One subsystem of 727.532 (emmamglass/ProbioticsAndWomensHealth), a genome-scale metabolic model of Haemophilus influenzae: 12 reactions and 9 genes.
The model file names no subsystems; reactions are grouped by the subsystem or pathway that their identifiers have in BiGG, VMH, KEGG or MetaCyc, so a group may be only a fragment of its pathway.
Identifiers like hiw:NTHI477_00477 are KEGG genes, often of other species, which seem to stand in for this genome's matching genes.

reaction | equation | compartment | EC | gene rule | PMID
Cdp-Me Kinase | 4--cytidine5-diphospho-2-C-methyl-D-erythritol + ATP ⇌ 2-phospho-4--cytidine5-diphospho-2-C-methyl-D-erythritol + ADP + H+ | cytosol | 2.7.1.148 | hiw:NTHI477_00477 | -
2-C-methyl-D-erythritol 2,4-cyclodiphosphate synthase | 2-C-methyl-D-erythritol2-4-cyclodiphosphate + CMP → 2-phospho-4--cytidine5-diphospho-2-C-methyl-D-erythritol | cytosol | 4.6.1.12 | hik:HifGL_000300 | -
(E)-4-hydroxy-3-methylbut-2-en-1-yl-diphosphate:oxidized ferredoxin | 2 H+ + 2-C-methyl-D-erythritol2-4-cyclodiphosphate + 2 Reducedferredoxin ⇌ 1-Hydroxy-2-methyl-2-butenyl 4-diphosphate + H2O + 2 Oxidizedferredoxin | cytosol | 1.17.7.1 | hiw:NTHI477_01410 | -
(E)-4-hydroxy-3-methylbut-2-en-1-yl diphosphate reductase | NADH + H+ + 1-Hydroxy-2-methyl-2-butenyl 4-diphosphate → H2O + NAD + DMAPP | cytosol | 1.17.1.2 | sth:STH1670 or hiw:NTHI477_00704 | -
(2E,6E)-farnesyl diphosphate synthetase | DMAPP + Isopentenyldiphosphate → PPi + H+ + Geranyldiphosphate | cytosol | 2.5.1.1 | hiw:NTHI477_00201 | -
(2E,6E)-farnesyl diphosphate synthase | Geranyldiphosphate + Isopentenyldiphosphate → Farnesyldiphosphate + PPi + H+ | cytosol | 2.5.1.10 | hiw:NTHI477_00201 | -
(2E,6E)-Farnesyl-Diphosphate:Isopentenyl-Diphosphate Farnesyltranstransferase (Adding 5 Isopentenyl Units) | 5 Isopentenyldiphosphate + Farnesyldiphosphate → Farnesylfarnesylgeraniol + 5 PPi + 5 H+ | cytosol | 2.5.1.90 | hie:R2846_1436 | -
(E)-4-hydroxy-3-methylbut-2-en-1-yl diphosphate reductase | NADPH + H+ + 1-Hydroxy-2-methyl-2-butenyl 4-diphosphate → H2O + NADP + Isopentenyldiphosphate | cytosol | 1.17.1.2 | sth:STH1670 or hiw:NTHI477_00704 | -
Di-Trans,Poly-Cis-Decaprenyl-Diphosphate:Isopentenyl-Diphosphate | 7 Isopentenyldiphosphate + trans,trans,cis-Geranylgeranyl diphosphate → Bactoprenyl diphosphate + 7 PPi + 7 H+ | cytosol | 2.5.1.31 | hih:NF38_00375 | -
Isopentenyl Phosphate Kinase | Isopentenyl phosphate + ATP + H+ ⇌ ADP + Isopentenyldiphosphate | cytosol | 2.7.4.-, 2.7.4.26 | - | -
1-Deoxy-D-xylulose-5-phosphate isomeroreductase | 2-C-methyl-D-erythritol4-phosphate + NADP ⇌ NADPH + H+ + 1-deoxy-D-xylulose5-phosphate | cytosol | 1.1.1.267 | hit:NTHI0971 | -
(R)-Mevalonate:NAD+ oxidoreductase (CoA-acetylating) | Mevalonic acid + 2 NAD + CoA ⇌ 2 NADH + 2 H+ + HMG-CoA | cytosol | 1.1.1.88 | - | -

Subsystem: Terpenoid backbone biosynthesis